# De Novo Triacylglycerol Biosynthesis TG(i-19:0/21:0/i-18:0) (SMP0039640, PW040544)

Organism: Homo sapiens
Category: Metabolite Pathway / Metabolic

## Summary
A triglyceride (TG, triacylglycerol, TAG, or triacylglyceride) is an ester derived from glycerol and three fatty acids. Triglycerides are the main constituents of body fat in humans and other animals, as well as vegetable fat. They are also present in the blood to enable the bidirectional transference of adipose fat and blood glucose from the liver, and are a major component of human skin oils. (Wikipedia) De novo biosynthesis of triglycerides is also known as the phosphatidic acid pathway, and it is mainly associated with the liver and adipose tissue. All membrane-localized enzymes are coloured dark green in the image. First, dihydroxyacetone phosphate (or glycerone phosphate) from glycolysis is used by the cytosolic enzyme glycerol-3-phosphate dehydrogenase [NAD(+)] to synthesize sn-glycerol 3-phosphate. Second, the mitochondrial outer membrane enzyme glycerol-3-phosphate acyltransferase esterifies an acyl-group to the sn-1 position of sn-glycerol 3-phosphate to form 1-acyl-sn-glycerol 3-phosphate (lysophosphatidic acid or LPA). The next three steps are localized to the endoplasmic reticulum membrane. The enzyme 1-acyl-sn-glycerol-3-phosphate acyltransferase converts LPA into phosphatidic acid (1,2-diacyl-sn-glycerol 3-phosphate) by esterifying an acyl-group to the sn-2 position of the glycerol backbone. Next, magnesium-dependent phosphatidate phosphatase catalyzes the conversion of phosphatidic acid into diacylglycerol. Last, the enzyme diacylglycerol O-acyltransferase synthesizes triacylglycerol from diacylglycerol and a fatty acyl-CoA.

## Steps
1. NADH + Dihydroxyacetone phosphate + Hydrogen Ion => NAD + Glycerol 3-phosphate; catalysed by Glycerol-3-phosphate dehydrogenase [NAD(+)], cytoplasmic (GPD1)
2. Isononadecanoyl-CoA + Glycerol 3-phosphate => Coenzyme A + LPA(i-19:0/0:0); catalysed by Glycerol-3-phosphate acyltransferase 1, mitochondrial (GPAM)
3. Heneicosanoyl-CoA + LPA(i-19:0/0:0) => Coenzyme A + PA(i-19:0/21:0); catalysed by 1-acyl-sn-glycerol-3-phosphate acyltransferase alpha (AGPAT1)
4. Water + PA(i-19:0/21:0) => DG(i-19:0/21:0/0:0) + Phosphate; catalysed by Phosphatidate phosphatase LPIN1 (LPIN1)
5. Isooctadecanoyl-CoA + DG(i-19:0/21:0/0:0) => Coenzyme A + TG(i-19:0/21:0/i-18:0); catalysed by Diacylglycerol O-acyltransferase 1 (DGAT1)

## Linked pathways
Glycolysis via Dihydroxyacetone phosphate

## Proteins
Glycerol-3-phosphate acyltransferase 1, mitochondrial (GPAM, Q9HCL2); Glycerol-3-phosphate dehydrogenase [NAD(+)], cytoplasmic (GPD1, P21695); 1-acyl-sn-glycerol-3-phosphate acyltransferase alpha (AGPAT1, Q99943); Diacylglycerol O-acyltransferase 1 (DGAT1, O75907); Phosphatidate phosphatase LPIN1 (LPIN1, Q14693)

## Metabolites
Coenzyme A; DG(i-19:0/21:0/0:0); Dihydroxyacetone phosphate; Glycerol 3-phosphate; Heneicosanoyl-CoA; Hydrogen Ion; Isononadecanoyl-CoA; Isooctadecanoyl-CoA; LPA(i-19:0/0:0); NAD; NADH; PA(i-19:0/21:0); Phosphate; TG(i-19:0/21:0/i-18:0); Water

## References
PMID 18238778, PMID 21873652, PMID 16214399, PMID 8944226, PMID 24549054, PMID 7772607, PMID 14702039, PMID 17974005